Cofactor and Prosthetic Group Biosynthesis in Clostridium sp. SS2/1
Subsystem of Clostridium sp. SS2/1 (cgj-tang/MAMBO_MCMC_run), a genome-scale metabolic model of Clostridium sp. SS2/1. It holds 64 reactions and 68 genes.
The model file names no subsystems; reactions are grouped by the subsystem or pathway that their identifiers have in BiGG, VMH, KEGG or MetaCyc, so a group may be only a fragment of its pathway.

reaction | equation | compartment | EC | gene rule | PMID
ACPS1: acyl-carrier protein synthase | apoprotein + CoA => acyl carrier protein + H+ + adenosine 3',5'-bismonophosphate(4-) | cytosol | 2.7.8.7 | 0000000.0.peg.1648 | -
AMAOTr: adenosylmethionine-8-amino-7-oxononanoate transaminase | 8-Amino-7-oxononanoate + S-Adenosyl-L-methionine <=> S-Adenosyl-4-methylthio-2-oxobutanoate + 7,8-Diaminononanoate | cytosol | 2.6.1.62 | 0000000.0.peg.2077 | -
AMPMS2: 4-amino-2-methyl-5-phosphomethylpyrimidine synthetase | 5-amino-1-(5-phospho-D-ribosyl)imidazole + H2O + NAD+ => 4-Amino-2-methyl-5-phosphomethylpyrimidine + 2 Formate + 3 H+ + NADH | cytosol | - | 411484.7.peg.2504 | -
PMPK: phosphomethylpyrimidine kinase | 4-Amino-2-methyl-5-phosphomethylpyrimidine + ATP => 2-Methyl-4-amino-5-hydroxymethylpyrimidine diphosphate + ADP | cytosol | 2.7.4.7 | 0000000.0.peg.387 | -
TMPPP: thiamine-phosphate diphosphorylase | 2-Methyl-4-amino-5-hydroxymethylpyrimidine diphosphate + 4-Methyl-5-(2-phosphoethyl)-thiazole + H+ => Diphosphate + Thiamin monophosphate | cytosol | 2.5.1.3 | 0000000.0.peg.588 or 0000000.0.peg.735 | -
APRAUR: 5-amino-6-(5-phosphoribosylamino)uracil reductase | 5-Amino-6-(5-phosphoribosylamino)uracil + H+ + NADPH => 5-Amino-6-(5-phosphoribitylamino)uracil + NADP+ | cytosol | 1.1.1.193 | 0000000.0.peg.2886 | -
PMDPHT: pyrimidine phosphatase | 5-Amino-6-(5-phosphoribitylamino)uracil + H2O => 4-(1-D-Ribitylamino)-5-aminouracil + phosphate | cytosol | 3.1.3.- | - | -
RBFSa: riboflavin synthase | 4-(1-D-Ribitylamino)-5-aminouracil + 3,4-dihydroxy-2-butanone 4-phosphate => 6,7-Dimethyl-8-(1-D-ribityl)lumazine + 2 H2O + phosphate | cytosol | 2.5.1.9 | 0000000.0.peg.2889 | -
RBFSb: riboflavin synthase | 2 6,7-Dimethyl-8-(1-D-ribityl)lumazine => 4-(1-D-Ribitylamino)-5-aminouracil + Riboflavin | cytosol | 2.5.1.9 | 0000000.0.peg.2887 | -
RBFK: riboflavin kinase | ATP + Riboflavin => ADP + FMN + H+ | cytosol | 2.7.1.26 | 0000000.0.peg.1545 | -
FMNAT: FMN adenylyltransferase | ATP + FMN + H+ => FAD + Diphosphate | cytosol | 2.7.7.2 | 0000000.0.peg.1545 | -
ASP1DC: aspartate 1-decarboxylase | L-aspartate(1-) + H+ => beta-alanine + CO2 | cytosol | 4.1.1.15 | 0000000.0.peg.2701 | -
PANTS: pantothenate synthase | beta-alanine + ATP + (R)-Pantoate => AMP + H+ + (R)-Pantothenate + Diphosphate | cytosol | 6.3.2.1 | 0000000.0.peg.2700 | -
PNTK: pantothenate kinase | ATP + (R)-Pantothenate => D-4'-Phosphopantothenate + ADP + H+ | cytosol | 2.7.1.33 | 0000000.0.peg.2451 | -
ASPO5: L-aspartate oxidase | L-aspartate(1-) + Fumarate => H+ + Iminoaspartate + Succinate | cytosol | 1.4.3.16 | - | -
QULNS: quinolinate synthase | Dihydroxyacetone phosphate + Iminoaspartate => 2 H2O + phosphate + quinolinate(2-) | cytosol | 4.1.99.- | 0000000.0.peg.2147 | -
NNDPR: nicotinate-nucleotide diphosphorylase (carboxylating) | 2 H+ + 5-Phospho-alpha-D-ribose 1-diphosphate + quinolinate(2-) => CO2 + Nicotinate D-ribonucleotide + Diphosphate | cytosol | 2.4.2.19 | 0000000.0.peg.2145 | -
ASPO6: L-aspartate oxidase | L-aspartate(1-) + O2 => Hydrogen peroxide + H+ + Iminoaspartate | cytosol | 1.4.3.16 | 0000000.0.peg.2146 | -
BTS4: Biotin synthase | S-Adenosyl-L-methionine + Dethiobiotin + Sulfur => Biotin + 5-Deoxyadenosine + H+ + L-methionine | cytosol | 2.8.1.6 | 0000000.0.peg.781 | -
CBIAT: Cobinamide adenyltransferase | ATP + Cobinamide + H+ <=> Adenosyl cobinamide + triphosphate(5-) | cytosol | 2.5.1.17 | 0000000.0.peg.912 | -
CBLAT: cob(I)alamin adenosyltransferase | ATP + Cob(I)alamin + H+ <=> Adenosylcobalamin + triphosphate(5-) | cytosol | 2.5.1.17 | 0000000.0.peg.912 | -
CPPPGO: coproporphyrinogen oxidase (O2 required) | Coproporphyrinogen III + 2 H+ + O2 => 2 CO2 + 2 H2O + Protoporphyrinogen IX | cytosol | 1.3.3.3 | 0000000.0.peg.1654 | -
DB4PS: 3,4-Dihydroxy-2-butanone-4-phosphate synthase | D-ribulose 5-phosphate(2-) => 3,4-dihydroxy-2-butanone 4-phosphate + Formate + H+ | cytosol | 4.1.99.12 | 0000000.0.peg.1519 or 0000000.0.peg.2888 | -
DHFS: dihydrofolate synthase | ATP + Dihydropteroate + L-glutamate(1-) => ADP + 7,8-Dihydrofolate + H+ + phosphate | cytosol | 6.3.2.12 | (0000000.0.peg.1413 and 0000000.0.peg.43) or (0000000.0.peg.1413 and 0000000.0.peg.43) | -
DHFR: dihydrofolate reductase | 7,8-Dihydrofolate + H+ + NADPH <=> NADP+ + 5,6,7,8-Tetrahydrofolate | cytosol | 1.5.1.3 | 0000000.0.peg.100 | -
DPCOAK: dephospho-CoA kinase | ATP + Dephospho-CoA => ADP + CoA + H+ | cytosol | 2.7.1.24 | 0000000.0.peg.2376 | -
DXPS: 1-deoxy-D-xylulose 5-phosphate synthase | Glyceraldehyde 3-phosphate + H+ + pyruvate => CO2 + 1-deoxy-D-xylulose 5-phosphate | cytosol | 4.1.3.37 | 0000000.0.peg.1119 and 0000000.0.peg.1589 | -
THZPSN: thiazole phosphate synthesis | ATP + L-cysteine + 1-deoxy-D-xylulose 5-phosphate + L-tyrosine => 4-Hydroxy-benzyl alcohol + 4-Methyl-5-(2-phosphoethyl)-thiazole + L-alanine + AMP + CO2 + H2O + H+ + Diphosphate | cytosol | - | (0000000.0.peg.1172 and 0000000.0.peg.1295 and 0000000.0.peg.1296 and 0000000.0.peg.1297 and 0000000.0.peg.552) or (0000000.0.peg.1172 and 0000000.0.peg.1295 and 0000000.0.peg.1296 and 0000000.0.peg.1297 and 0000000.0.peg.683) or (0000000.0.peg.1172 and 0000000.0.peg.1295 and 0000000.0.peg.1296 and 0000000.0.peg.1297 and 0000000.0.peg.706) or (0000000.0.peg.1172 and 0000000.0.peg.1296 and 0000000.0.peg.1297 and 0000000.0.peg.2490 and 0000000.0.peg.552) or (0000000.0.peg.1172 and 0000000.0.peg.1296 and 0000000.0.peg.1297 and 0000000.0.peg.2490 and 0000000.0.peg.683) or (0000000.0.peg.1172 and 0000000.0.peg.1296 and 0000000.0.peg.1297 and 0000000.0.peg.2490 and 0000000.0.peg.706) | -
E4PD: Erythrose 4-phosphate dehydrogenase | D-Erythrose 4-phosphate + H2O + NAD+ <=> 4-Phospho-D-erythronate + 2 H+ + NADH | cytosol | 1.2.1.72 | 0000000.0.peg.2194 | -
GTPCI: GTP cyclohydrolase I | GTP + H2O => 7,8-dihydroneopterin 3'-triphosphate(4-) + Formate + H+ | cytosol | 3.5.4.16 | 0000000.0.peg.2360 | -
GTPDPK: GTP diphosphokinase | ATP + GTP => AMP + Guanosine 3-diphosphate 5-triphosphate + H+ | cytosol | 2.7.6.5 | (0000000.0.peg.1077 and 0000000.0.peg.936) or 0000000.0.peg.1189 or 0000000.0.peg.2319 or 0000000.0.peg.324 or 0000000.0.peg.951 | -
HETZK: hydroxyethylthiazole kinase | 4-Methyl-5-(2-hydroxyethyl)-thiazole + ATP => 4-Methyl-5-(2-phosphoethyl)-thiazole + ADP + H+ | cytosol | 2.7.1.50 | 0000000.0.peg.589 | -
HMPK1: hydroxymethylpyrimidine kinase (ATP) | 4-Amino-5-hydroxymethyl-2-methylpyrimidine + ATP => 4-Amino-2-methyl-5-phosphomethylpyrimidine + ADP + H+ | cytosol | 2.7.1.49 | 0000000.0.peg.387 | -
MEPCT: 2-C-methyl-D-erythritol 4-phosphate cytidylyltransferase | 2-C-methyl-D-erythritol 4-phosphate + CTP + H+ => 4-(cytidine 5-diphospho)-2-C-methyl-D-erythritol + Diphosphate | cytosol | 2.7.7.60 | 0000000.0.peg.724 | -
CDPMEK: 4-(cytidine 5-diphospho)-2-C-methyl-D-erythritol kinase | 4-(cytidine 5-diphospho)-2-C-methyl-D-erythritol + ATP => 2-phospho-4-(cytidine 5-diphospho)-2-C-methyl-D-erythritol + ADP + H+ | cytosol | 2.7.1.148 | 0000000.0.peg.1259 | -
MECDPS: 2-C-methyl-D-erythritol 2,4-cyclodiphosphate synthase | 2-phospho-4-(cytidine 5-diphospho)-2-C-methyl-D-erythritol => 2-C-methyl-D-erythritol 2,4-cyclodiphosphate + CMP | cytosol | 4.6.1.12 | 0000000.0.peg.50 | -
MECDPDH2: 2C-methyl-D-erythritol 2,4 cyclodiphosphate dehydratase | 2-C-methyl-D-erythritol 2,4-cyclodiphosphate + NADH => 1-hydroxy-2-methyl-2-(E)-butenyl 4-diphosphate + H2O + NAD+ | cytosol | 1.17.7.1 | 0000000.0.peg.1555 | -
DMPPS: 1-hydroxy-2-methyl-2-(E)-butenyl 4-diphosphate reductase (dmpp) | 1-hydroxy-2-methyl-2-(E)-butenyl 4-diphosphate + H+ + NADH => Dimethylallyl diphosphate + H2O + NAD+ | cytosol | 1.17.1.2 | 0000000.0.peg.1708 | -
DMATT: dimethylallyltranstransferase | Dimethylallyl diphosphate + Isopentenyl diphosphate => Geranyl diphosphate + Diphosphate | cytosol | 2.5.1.1 | 0000000.0.peg.1590 | -
GRTT: geranyltranstransferase | Geranyl diphosphate + Isopentenyl diphosphate => Farnesyl diphosphate + Diphosphate | cytosol | 2.5.1.10 | 0000000.0.peg.1590 | -
UDCPDPS: Undecaprenyl diphosphate synthase | Farnesyl diphosphate + 8 Isopentenyl diphosphate => 8 Diphosphate + Undecaprenyl diphosphate | cytosol | 2.5.1.31 | - | -
IPDDI: isopentenyl-diphosphate D-isomerase | Isopentenyl diphosphate <=> Dimethylallyl diphosphate | cytosol | 5.3.3.2 | 0000000.0.peg.1197 | -
IPDPS: 1-hydroxy-2-methyl-2-(E)-butenyl 4-diphosphate reductase (ipdp) | 1-hydroxy-2-methyl-2-(E)-butenyl 4-diphosphate + H+ + NADH => H2O + Isopentenyl diphosphate + NAD+ | cytosol | 1.17.1.2 | 0000000.0.peg.1708 | -
MOHMT: 3-methyl-2-oxobutanoate hydroxymethyltransferase | 3-methyl-2-oxobutanoate + H2O + 5,10-Methylenetetrahydrofolate => 2-Dehydropantoate + 5,6,7,8-Tetrahydrofolate | cytosol | 2.1.2.11 | 0000000.0.peg.2699 | -
NADK: NAD kinase | ATP + NAD+ => ADP + H+ + NADP+ | cytosol | 2.7.1.23 | 0000000.0.peg.1587 | -
NADS1: NAD synthase (nh3) | ATP + Deamino-NAD+ + Ammonium => AMP + H+ + NAD+ + Diphosphate | cytosol | 6.3.1.5 | 0000000.0.peg.33 | -
NMNAT: nicotinamide-nucleotide adenylyltransferase | ATP + H+ + NMN => NAD+ + Diphosphate | cytosol | 2.7.7.1 | 411484.7.peg.573 | -
NNAM: nicotinamidase | H2O + Nicotinamide => Nicotinate + Ammonium | cytosol | 3.5.1.19 | 0000000.0.peg.1908 | -
OHPBAT: O-Phospho-4-hydroxy-L-threonine:2-oxoglutarate aminotransferase | L-glutamate(1-) + 2-Oxo-3-hydroxy-4-phosphobutanoate <=> 2-Oxoglutarate + O-Phospho-4-hydroxy-L-threonine | cytosol | 2.6.1.52 | 0000000.0.peg.561 | -
4HTHRS: 4-Hydroxy-L-threonine synthase | H2O + O-Phospho-4-hydroxy-L-threonine => 4-Hydroxy-L-threonine + phosphate | cytosol | 4.2.3.1 | 0000000.0.peg.75 | -
OPHBDC: Octaprenyl-hydroxybenzoate decarboxylase | 3-Octaprenyl-4-hydroxybenzoate + H+ => 2-Octaprenylphenol + CO2 | cytosol | 4.1.1.- | 0000000.0.peg.1452 and 0000000.0.peg.1453 | -
PPCDC: phosphopantothenoylcysteine decarboxylase | N-((R)-4-Phosphopantothenoyl)-L-cysteine + H+ => CO2 + Pantetheine 4'-phosphate | cytosol | 4.1.1.36 | 0000000.0.peg.2702 | -
PPGPPDP: guanosine-3,5-bis(diphosphate) 3-diphosphatase | H2O + Guanosine 3,5-bis(diphosphate) => GDP + Diphosphate | cytosol | 3.1.7.2 | 0000000.0.peg.936 | -
PYDAMK: pyridoxamine kinase | ATP + Pyridoxamine => ADP + H+ + Pyridoxamine 5'-phosphate | cytosol | 4.2.3.12 | 0000000.0.peg.2057 | -
PYDXK: pyridoxal kinase | ATP + Pyridoxal => ADP + H+ + Pyridoxal 5'-phosphate | cytosol | 1.4.3.6 | 0000000.0.peg.2057 | -
PYDXNK: pyridoxine kinase | ATP + Pyridoxine => ADP + H+ + Pyridoxine 5'-phosphate | cytosol | 3.4.2.1 | 0000000.0.peg.2057 | -
UPP3MT: uroporphyrinogen methyltransferase | 2 S-Adenosyl-L-methionine + Uroporphyrinogen III => 2 S-Adenosyl-L-homocysteine + dihydrosirohydrochlorin + H+ | cytosol | 2.1.1.107 | 0000000.0.peg.383 | -
SHCHD2: sirohydrochlorin dehydrogenase (NAD) | dihydrosirohydrochlorin + NAD+ => H+ + NADH + sirohydrochlorin | cytosol | 1.3.1.76, 2.1.1.107 | 0000000.0.peg.383 or 0000000.0.peg.383 | -
SHCHF: sirohydrochlorin ferrochelatase | Fe2+ + sirohydrochlorin => 3 H+ + Siroheme | cytosol | 2.1.1.107, 1.3.1.76, 4.99.1.4 | 0000000.0.peg.383 | -
G1SAT: glutamate-1-semialdehyde aminotransferase | L-Glutamate 1-semialdehyde <=> 5-Amino-4-oxopentanoate | cytosol | 5.4.3.8 | 0000000.0.peg.381 | -
PPBNGS: porphobilinogen synthase | 2 5-Amino-4-oxopentanoate => 2 H2O + H+ + Porphobilinogen | cytosol | 4.2.1.24 | 0000000.0.peg.382 | -
HMBS: hydroxymethylbilane synthase | H2O + 4 Porphobilinogen => Hydroxymethylbilane + 4 Ammonium | cytosol | 4.3.1.8 | 0000000.0.peg.379 | -
GLUTRR: glutamyl-tRNA reductase | L-Glutamyl-tRNA(Glu) + H+ + NADPH => L-Glutamate 1-semialdehyde + NADP+ + tRNA (Glu) | cytosol | 1.2.1.70 | 0000000.0.peg.380 | -
GLUTRS: Glutamyl-tRNA synthetase | ATP + L-glutamate(1-) + tRNA (Glu) => AMP + L-Glutamyl-tRNA(Glu) + Diphosphate | cytosol | 6.1.1.17 | 0000000.0.peg.1332 | -